A KEGG organism pathway
Organism: Bacillus sp. SD-4 (Prokaryotes > Bacteria > Bacilli > Bacillus)
Genes are placed on KEGG's reference pathway by orthology. The organism may not use every step.

## Reaction sequence 1
1. Acetyl-[acyl-carrier protein] + Malonyl-[acyl-carrier protein] => Acetoacetyl-[acp]. Acetyl-[acyl-carrier protein] + Malonyl-[acyl-carrier protein] <=> Acetoacetyl-[acp] + CO2 + Acyl-carrier protein (R04355, EC 2.3.1.179). Catalysed by 3-oxoacyl-[acyl-carrier-protein] synthase II: fabF (LCG60_15430).
2. Acetoacetyl-[acp] => (3R)-3-Hydroxybutanoyl-[acyl-carrier protein]. (3R)-3-Hydroxybutanoyl-[acyl-carrier protein] + NADP+ <=> Acetoacetyl-[acp] + NADPH + H+ (R04533, EC 1.1.1.100). Catalysed by 3-oxoacyl-[acyl-carrier protein] reductase: fabG (LCG60_00350), LCG60_04145, LCG60_06385, LCG60_06970, LCG60_13430, fabG (LCG60_19895), LCG60_24170.
3. (3R)-3-Hydroxybutanoyl-[acyl-carrier protein] => But-2-enoyl-[acyl-carrier protein]. (3R)-3-Hydroxybutanoyl-[acyl-carrier protein] <=> But-2-enoyl-[acyl-carrier protein] + H2O (R04428, EC 4.2.1.59). Catalysed by 3-hydroxyacyl-[acyl-carrier-protein] dehydratase: LCG60_08375, fabZ (LCG60_26265).
4. But-2-enoyl-[acyl-carrier protein] => Butyryl-[acp]. Butyryl-[acp] + NAD+ <=> But-2-enoyl-[acyl-carrier protein] + NADH + H+ (R04429, EC 1.3.1.9). Catalysed by enoyl-[acyl-carrier protein] reductase I: fabI (LCG60_15220). Alternatively: Butyryl-[acp] + NADP+ <=> But-2-enoyl-[acyl-carrier protein] + NADPH + H+ (R04430, EC 1.3.1.10). Catalysed by enoyl-[acyl-carrier protein] reductase I: fabI.
5. Butyryl-[acp] + Malonyl-[acyl-carrier protein] => 3-Oxohexanoyl-[acp]. Butyryl-[acp] + Malonyl-[acyl-carrier protein] <=> 3-Oxohexanoyl-[acp] + CO2 + Acyl-carrier protein (R04952, EC 2.3.1.179). Catalysed by 3-oxoacyl-[acyl-carrier-protein] synthase II: fabF.
6. 3-Oxohexanoyl-[acp] => (3R)-3-Hydroxyhexanoyl-[acyl-carrier protein]. (3R)-3-Hydroxyhexanoyl-[acyl-carrier protein] + NADP+ <=> 3-Oxohexanoyl-[acp] + NADPH + H+ (R04953, EC 1.1.1.100). Catalysed by 3-oxoacyl-[acyl-carrier protein] reductase: fabG, LCG60_04145, LCG60_06385, LCG60_06970, LCG60_13430, LCG60_24170.
7. (3R)-3-Hydroxyhexanoyl-[acyl-carrier protein] => trans-Hex-2-enoyl-[acp]. (3R)-3-Hydroxyhexanoyl-[acyl-carrier protein] <=> trans-Hex-2-enoyl-[acp] + H2O (R04954, EC 4.2.1.59). Catalysed by 3-hydroxyacyl-[acyl-carrier-protein] dehydratase: LCG60_08375, fabZ.
8. trans-Hex-2-enoyl-[acp] => Hexanoyl-[acp]. Hexanoyl-[acp] + NAD+ <=> trans-Hex-2-enoyl-[acp] + NADH + H+ (R04955, EC 1.3.1.9). Catalysed by enoyl-[acyl-carrier protein] reductase I: fabI. Alternatively: Hexanoyl-[acp] + NADP+ <=> trans-Hex-2-enoyl-[acp] + NADPH + H+ (R04956, EC 1.3.1.10). Catalysed by enoyl-[acyl-carrier protein] reductase I: fabI.
9. Hexanoyl-[acp] + Malonyl-[acyl-carrier protein] => 3-Oxooctanoyl-[acp]. Hexanoyl-[acp] + Malonyl-[acyl-carrier protein] <=> 3-Oxooctanoyl-[acp] + CO2 + Acyl-carrier protein (R04957, EC 2.3.1.179). Catalysed by 3-oxoacyl-[acyl-carrier-protein] synthase II: fabF.
10. 3-Oxooctanoyl-[acp] => (3R)-3-Hydroxyoctanoyl-[acyl-carrier protein]. (3R)-3-Hydroxyoctanoyl-[acyl-carrier protein] + NADP+ <=> 3-Oxooctanoyl-[acp] + NADPH + H+ (R04536, EC 1.1.1.100). Catalysed by 3-oxoacyl-[acyl-carrier protein] reductase: fabG, LCG60_04145, LCG60_06385, LCG60_06970, LCG60_13430, LCG60_24170.
11. (3R)-3-Hydroxyoctanoyl-[acyl-carrier protein] => trans-Oct-2-enoyl-[acp]. (3R)-3-Hydroxyoctanoyl-[acyl-carrier protein] <=> trans-Oct-2-enoyl-[acp] + H2O (R04537, EC 4.2.1.59). Catalysed by 3-hydroxyacyl-[acyl-carrier-protein] dehydratase: LCG60_08375, fabZ.
12. trans-Oct-2-enoyl-[acp] => Octanoyl-[acp]. Octanoyl-[acp] + NAD+ <=> trans-Oct-2-enoyl-[acp] + NADH + H+ (R04958, EC 1.3.1.9). Catalysed by enoyl-[acyl-carrier protein] reductase I: fabI. Alternatively: Octanoyl-[acp] + NADP+ <=> trans-Oct-2-enoyl-[acp] + NADPH + H+ (R04959, EC 1.3.1.10). Catalysed by enoyl-[acyl-carrier protein] reductase I: fabI.
13. Octanoyl-[acp] + Malonyl-[acyl-carrier protein] => 3-Oxodecanoyl-[acp]. Octanoyl-[acp] + Malonyl-[acyl-carrier protein] <=> 3-Oxodecanoyl-[acp] + CO2 + Acyl-carrier protein (R04960, EC 2.3.1.179). Catalysed by 3-oxoacyl-[acyl-carrier-protein] synthase II: fabF.
14. 3-Oxodecanoyl-[acp] => (3R)-3-Hydroxydecanoyl-[acyl-carrier protein]. (3R)-3-Hydroxydecanoyl-[acyl-carrier protein] + NADP+ <=> 3-Oxodecanoyl-[acp] + NADPH (R04534, EC 1.1.1.100). Catalysed by 3-oxoacyl-[acyl-carrier protein] reductase: fabG, LCG60_04145, LCG60_06385, LCG60_06970, LCG60_13430, LCG60_24170.
15. (3R)-3-Hydroxydecanoyl-[acyl-carrier protein] => trans-Dec-2-enoyl-[acp]. (3R)-3-Hydroxydecanoyl-[acyl-carrier protein] <=> trans-Dec-2-enoyl-[acp] + H2O (R04535, EC 4.2.1.59). Catalysed by 3-hydroxyacyl-[acyl-carrier-protein] dehydratase: LCG60_08375, fabZ.
16. trans-Dec-2-enoyl-[acp] => Decanoyl-[acp]. Decanoyl-[acp] + NAD+ <=> trans-Dec-2-enoyl-[acp] + NADH + H+ (R04961, EC 1.3.1.9). Catalysed by enoyl-[acyl-carrier protein] reductase I: fabI. Alternatively: Decanoyl-[acp] + NADP+ <=> trans-Dec-2-enoyl-[acp] + NADPH + H+ (R04962, EC 1.3.1.10). Catalysed by enoyl-[acyl-carrier protein] reductase I: fabI.
17. Decanoyl-[acp] + Malonyl-[acyl-carrier protein] => 3-Oxododecanoyl-[acp]. Decanoyl-[acp] + Malonyl-[acyl-carrier protein] <=> 3-Oxododecanoyl-[acp] + CO2 + Acyl-carrier protein (R04963, EC 2.3.1.179). Catalysed by 3-oxoacyl-[acyl-carrier-protein] synthase II: fabF.
18. 3-Oxododecanoyl-[acp] => (3R)-3-Hydroxydodecanoyl-[acyl-carrier protein]. (3R)-3-Hydroxydodecanoyl-[acyl-carrier protein] + NADP+ <=> 3-Oxododecanoyl-[acp] + NADPH + H+ (R04964, EC 1.1.1.100). Catalysed by 3-oxoacyl-[acyl-carrier protein] reductase: fabG, LCG60_04145, LCG60_06385, LCG60_06970, LCG60_13430, LCG60_24170.
19. (3R)-3-Hydroxydodecanoyl-[acyl-carrier protein] => trans-Dodec-2-enoyl-[acp]. (3R)-3-Hydroxydodecanoyl-[acyl-carrier protein] <=> trans-Dodec-2-enoyl-[acp] + H2O (R04965, EC 4.2.1.59). Catalysed by 3-hydroxyacyl-[acyl-carrier-protein] dehydratase: LCG60_08375, fabZ.
20. trans-Dodec-2-enoyl-[acp] => Dodecanoyl-[acyl-carrier protein]. Dodecanoyl-[acyl-carrier protein] + NAD+ <=> trans-Dodec-2-enoyl-[acp] + NADH + H+ (R04724, EC 1.3.1.9). Catalysed by enoyl-[acyl-carrier protein] reductase I: fabI. Alternatively: Dodecanoyl-[acyl-carrier protein] + NADP+ <=> trans-Dodec-2-enoyl-[acp] + NADPH + H+ (R04725, EC 1.3.1.10). Catalysed by enoyl-[acyl-carrier protein] reductase I: fabI.
21. Dodecanoyl-[acyl-carrier protein] + Malonyl-[acyl-carrier protein] => 3-Oxotetradecanoyl-[acp]. Dodecanoyl-[acyl-carrier protein] + Malonyl-[acyl-carrier protein] <=> 3-Oxotetradecanoyl-[acp] + CO2 + Acyl-carrier protein (R04726, EC 2.3.1.179). Catalysed by 3-oxoacyl-[acyl-carrier-protein] synthase II: fabF.
22. 3-Oxotetradecanoyl-[acp] => (3R)-3-Hydroxytetradecanoyl-[acyl-carrier protein]. (3R)-3-Hydroxytetradecanoyl-[acyl-carrier protein] + NADP+ <=> 3-Oxotetradecanoyl-[acp] + NADPH + H+ (R04566, EC 1.1.1.100). Catalysed by 3-oxoacyl-[acyl-carrier protein] reductase: fabG, LCG60_04145, LCG60_06385, LCG60_06970, LCG60_13430, LCG60_24170.
23. (3R)-3-Hydroxytetradecanoyl-[acyl-carrier protein] => trans-Tetradec-2-enoyl-[acp]. (3R)-3-Hydroxytetradecanoyl-[acyl-carrier protein] <=> trans-Tetradec-2-enoyl-[acp] + H2O (R04568, EC 4.2.1.59). Catalysed by 3-hydroxyacyl-[acyl-carrier-protein] dehydratase: LCG60_08375, fabZ.
24. trans-Tetradec-2-enoyl-[acp] => Tetradecanoyl-[acp]. Tetradecanoyl-[acp] + NAD+ <=> trans-Tetradec-2-enoyl-[acp] + NADH + H+ (R04966, EC 1.3.1.9). Catalysed by enoyl-[acyl-carrier protein] reductase I: fabI. Alternatively: Tetradecanoyl-[acp] + NADP+ <=> trans-Tetradec-2-enoyl-[acp] + NADPH + H+ (R04967, EC 1.3.1.10). Catalysed by enoyl-[acyl-carrier protein] reductase I: fabI.
25. Tetradecanoyl-[acp] + Malonyl-[acyl-carrier protein] => 3-Oxohexadecanoyl-[acp]. Tetradecanoyl-[acp] + Malonyl-[acyl-carrier protein] <=> 3-Oxohexadecanoyl-[acp] + CO2 + Acyl-carrier protein (R04968, EC 2.3.1.179). Catalysed by 3-oxoacyl-[acyl-carrier-protein] synthase II: fabF.
26. 3-Oxohexadecanoyl-[acp] => (3R)-3-Hydroxypalmitoyl-[acyl-carrier protein]. (3R)-3-Hydroxypalmitoyl-[acyl-carrier protein] + NADP+ <=> 3-Oxohexadecanoyl-[acp] + NADPH + H+ (R04543, EC 1.1.1.100). Catalysed by 3-oxoacyl-[acyl-carrier protein] reductase: fabG, LCG60_04145, LCG60_06385, LCG60_06970, LCG60_13430, LCG60_24170.
27. (3R)-3-Hydroxypalmitoyl-[acyl-carrier protein] => trans-Hexadec-2-enoyl-[acp]. (3R)-3-Hydroxypalmitoyl-[acyl-carrier protein] <=> trans-Hexadec-2-enoyl-[acp] + H2O (R04544, EC 4.2.1.59). Catalysed by 3-hydroxyacyl-[acyl-carrier-protein] dehydratase: LCG60_08375, fabZ.
28. trans-Hexadec-2-enoyl-[acp] => Hexadecanoyl-[acp]. Hexadecanoyl-[acp] + NAD+ <=> trans-Hexadec-2-enoyl-[acp] + NADH + H+ (R04969, EC 1.3.1.9). Catalysed by enoyl-[acyl-carrier protein] reductase I: fabI. Alternatively: Hexadecanoyl-[acp] + NADP+ <=> trans-Hexadec-2-enoyl-[acp] + NADPH + H+ (R04970, EC 1.3.1.10). Catalysed by enoyl-[acyl-carrier protein] reductase I: fabI.

## Reaction sequence 2 (genes listed for only part of it)
1. Acetyl-CoA => Malonyl-CoA. ATP + Acetyl-CoA + HCO3- <=> ADP + Orthophosphate + Malonyl-CoA (R00742, EC 6.4.1.2). Catalysed by acetyl-CoA carboxylase, biotin carboxylase subunit: accC (LCG60_02025), LCG60_10020; acetyl-CoA carboxylase carboxyl transferase subunit alpha: accA (LCG60_04005); acetyl-CoA carboxylase carboxyl transferase subunit beta: accD (LCG60_04010); acetyl-CoA carboxylase biotin carboxyl carrier protein: accB (LCG60_02030), LCG60_10015.
2. Malonyl-CoA => Malonyl-[acyl-carrier protein]. Malonyl-CoA + Acyl-carrier protein <=> CoA + Malonyl-[acyl-carrier protein] (R01626, EC 2.3.1.39). Catalysed by [acyl-carrier-protein] S-malonyltransferase: fabD (LCG60_00355).
3. From the substrate of step 1: Acetyl-CoA => Acetyl-[acyl-carrier protein]. Reaction R01624. No gene is listed for this step.
4. Acetyl-[acyl-carrier protein] + Malonyl-[acyl-carrier protein] => Acetoacetyl-[acp]. Reaction R04355 (fabF), as in step 1 of reaction sequence 1.
* Alternative to steps 3-4: Acetyl-CoA + Malonyl-[acyl-carrier protein] => Acetoacetyl-[acp]. Acetyl-CoA + Malonyl-[acyl-carrier protein] <=> Acetoacetyl-[acp] + CoA + CO2 (R10707, EC 2.3.1.180). Catalysed by 3-oxoacyl-[acyl-carrier-protein] synthase III: LCG60_06790, LCG60_12990, LCG60_13505, fabH (LCG60_15435).

## Reaction sequence 3 (genes listed for only part of it)
1. Palmitoyl-CoA => trans-Hexadec-2-enoyl-CoA. Reaction R01279. No gene is listed for this step.
2. trans-Hexadec-2-enoyl-CoA <=> (S)-3-Hydroxyhexadecanoyl-CoA. (S)-3-Hydroxyhexadecanoyl-CoA <=> trans-Hexadec-2-enoyl-CoA + H2O (R04738, EC 4.2.1.17). Catalysed by enoyl-CoA hydratase: LCG60_03655.
3. (S)-3-Hydroxyhexadecanoyl-CoA <=> 3-Oxopalmitoyl-CoA. (S)-3-Hydroxyhexadecanoyl-CoA + NAD+ <=> 3-Oxopalmitoyl-CoA + NADH + H+ (R04737, EC 1.1.1.35). Catalysed by 3-hydroxyacyl-CoA dehydrogenase: LCG60_18150.
4. 3-Oxopalmitoyl-CoA <=> Tetradecanoyl-CoA + Acetyl-CoA. Tetradecanoyl-CoA + Acetyl-CoA <=> CoA + 3-Oxopalmitoyl-CoA (R03991, EC 2.3.1.16). Catalysed by acetyl-CoA acyltransferase: LCG60_18145.
5. Tetradecanoyl-CoA => trans-Tetradec-2-enoyl-CoA. Reaction R03990. No gene is listed for this step.
6. trans-Tetradec-2-enoyl-CoA <=> (S)-3-Hydroxytetradecanoyl-CoA. (S)-3-Hydroxytetradecanoyl-CoA <=> trans-Tetradec-2-enoyl-CoA + H2O (R04740, EC 4.2.1.17). Catalysed by enoyl-CoA hydratase: LCG60_03655.
7. (S)-3-Hydroxytetradecanoyl-CoA <=> 3-Oxotetradecanoyl-CoA. (S)-3-Hydroxytetradecanoyl-CoA + NAD+ <=> 3-Oxotetradecanoyl-CoA + NADH (R04739, EC 1.1.1.35). Catalysed by 3-hydroxyacyl-CoA dehydrogenase: LCG60_18150.
8. 3-Oxotetradecanoyl-CoA <=> Lauroyl-CoA + Acetyl-CoA. Lauroyl-CoA + Acetyl-CoA <=> CoA + 3-Oxotetradecanoyl-CoA (R03858, EC 2.3.1.16). Catalysed by acetyl-CoA acyltransferase: LCG60_18145.
9. Lauroyl-CoA => 2-trans-Dodecenoyl-CoA. Reaction R03857. No gene is listed for this step.
10. 2-trans-Dodecenoyl-CoA <=> (S)-3-Hydroxydodecanoyl-CoA. (S)-3-Hydroxydodecanoyl-CoA <=> 2-trans-Dodecenoyl-CoA + H2O (R04170, EC 4.2.1.17). Catalysed by enoyl-CoA hydratase: LCG60_03655.
11. (S)-3-Hydroxydodecanoyl-CoA <=> 3-Oxododecanoyl-CoA. (S)-3-Hydroxydodecanoyl-CoA + NAD+ <=> 3-Oxododecanoyl-CoA + NADH + H+ (R04741, EC 1.1.1.35). Catalysed by 3-hydroxyacyl-CoA dehydrogenase: LCG60_18150.
12. 3-Oxododecanoyl-CoA <=> Decanoyl-CoA + Acetyl-CoA. Decanoyl-CoA + Acetyl-CoA <=> CoA + 3-Oxododecanoyl-CoA (R04742, EC 2.3.1.16). Catalysed by acetyl-CoA acyltransferase: LCG60_18145.
13. Decanoyl-CoA => trans-Dec-2-enoyl-CoA. Reaction R04754. No gene is listed for this step.
14. trans-Dec-2-enoyl-CoA <=> (S)-Hydroxydecanoyl-CoA. (S)-Hydroxydecanoyl-CoA <=> trans-Dec-2-enoyl-CoA + H2O (R04744, EC 4.2.1.17). Catalysed by enoyl-CoA hydratase: LCG60_03655.
15. (S)-Hydroxydecanoyl-CoA <=> 3-Oxodecanoyl-CoA. (S)-Hydroxydecanoyl-CoA + NAD+ <=> 3-Oxodecanoyl-CoA + NADH + H+ (R04743, EC 1.1.1.35). Catalysed by 3-hydroxyacyl-CoA dehydrogenase: LCG60_18150.
16. 3-Oxodecanoyl-CoA <=> Octanoyl-CoA + Acetyl-CoA. Octanoyl-CoA + Acetyl-CoA <=> CoA + 3-Oxodecanoyl-CoA (R03778, EC 2.3.1.16). Catalysed by acetyl-CoA acyltransferase: LCG60_18145.
17. Octanoyl-CoA => trans-Oct-2-enoyl-CoA. Reaction R03777. No gene is listed for this step.
18. trans-Oct-2-enoyl-CoA <=> (S)-3-Hydroxyoctanoyl-CoA. (S)-3-Hydroxyoctanoyl-CoA <=> trans-Oct-2-enoyl-CoA + H2O (R04746, EC 4.2.1.17). Catalysed by enoyl-CoA hydratase: LCG60_03655.
19. (S)-3-Hydroxyoctanoyl-CoA <=> 3-Oxooctanoyl-CoA. (S)-3-Hydroxyoctanoyl-CoA + NAD+ <=> 3-Oxooctanoyl-CoA + NADH + H+ (R04745, EC 1.1.1.35). Catalysed by 3-hydroxyacyl-CoA dehydrogenase: LCG60_18150.
20. 3-Oxooctanoyl-CoA <=> Hexanoyl-CoA + Acetyl-CoA. Hexanoyl-CoA + Acetyl-CoA <=> CoA + 3-Oxooctanoyl-CoA (R04747, EC 2.3.1.16). Catalysed by acetyl-CoA acyltransferase: LCG60_18145.
21. Hexanoyl-CoA => trans-Hex-2-enoyl-CoA. Hexanoyl-CoA + FAD <=> trans-Hex-2-enoyl-CoA + FADH2 (R04751, EC 1.3.8.1). Catalysed by butyryl-CoA dehydrogenase: acdA (LCG60_24925).
22. trans-Hex-2-enoyl-CoA <=> (S)-Hydroxyhexanoyl-CoA. Reaction R04749. No gene is listed for this step.
23. (S)-Hydroxyhexanoyl-CoA <=> 3-Oxohexanoyl-CoA. (S)-Hydroxyhexanoyl-CoA + NAD+ <=> 3-Oxohexanoyl-CoA + NADH + H+ (R04748, EC 1.1.1.35). Catalysed by 3-hydroxyacyl-CoA dehydrogenase: LCG60_18150.
24. 3-Oxohexanoyl-CoA <=> Butanoyl-CoA + Acetyl-CoA. Acetyl-CoA + Butanoyl-CoA <=> CoA + 3-Oxohexanoyl-CoA (R01177, EC 2.3.1.16, 2.3.1.9). Catalysed by acetyl-CoA C-acetyltransferase: LCG60_01230, LCG60_19550; acetyl-CoA acyltransferase: LCG60_18145.
25. Butanoyl-CoA <=> Crotonoyl-CoA. Butanoyl-CoA + FAD <=> FADH2 + Crotonoyl-CoA (R01175, EC 1.3.8.1). Catalysed by butyryl-CoA dehydrogenase: acdA.
26. Crotonoyl-CoA <=> (S)-3-Hydroxybutanoyl-CoA. (S)-3-Hydroxybutanoyl-CoA <=> Crotonoyl-CoA + H2O (R03026, EC 4.2.1.17). Catalysed by enoyl-CoA hydratase: LCG60_03655.
27. (S)-3-Hydroxybutanoyl-CoA <=> Acetoacetyl-CoA. (S)-3-Hydroxybutanoyl-CoA + NAD+ <=> Acetoacetyl-CoA + NADH + H+ (R01975, EC 1.1.1.35). Catalysed by 3-hydroxyacyl-CoA dehydrogenase: LCG60_18150.
28. Acetoacetyl-CoA <=> Acetyl-CoA. 2 Acetyl-CoA <=> CoA + Acetoacetyl-CoA (R00238, EC 2.3.1.16, 2.3.1.9). Catalysed by acetyl-CoA C-acetyltransferase: LCG60_01230, LCG60_19550; acetyl-CoA acyltransferase: LCG60_18145.

## Further reactions
* Hexadecanoic acid => Palmitoyl-CoA. ATP + Hexadecanoic acid + CoA <=> AMP + Palmitoyl-CoA + Diphosphate (R01280, EC 6.2.1.3). Catalysed by long-chain-fatty-acid---CoA ligase: LCG60_03665, LCG60_15775.
* Hexadecanoyl-[acp] => 3-Oxostearoyl-[acp]. Hexadecanoyl-[acp] + Malonyl-[acyl-carrier protein] <=> 3-Oxostearoyl-[acp] + Acyl-carrier protein + CO2 (R07762, EC 2.3.1.179). Catalysed by 3-oxoacyl-[acyl-carrier-protein] synthase II: fabF.
* 3-Oxostearoyl-[acp] => (3R)-3-Hydroxyoctadecanoyl-[acyl-carrier protein]. 3-Oxostearoyl-[acp] + NADPH + H+ <=> (3R)-3-Hydroxyoctadecanoyl-[acyl-carrier protein] + NADP+ (R07763, EC 1.1.1.100). Catalysed by 3-oxoacyl-[acyl-carrier protein] reductase: fabG, LCG60_04145, LCG60_06385, LCG60_06970, LCG60_13430, LCG60_24170.
* (3R)-3-Hydroxyoctadecanoyl-[acyl-carrier protein] => (2E)-Octadecenoyl-[acp]. (3R)-3-Hydroxyoctadecanoyl-[acyl-carrier protein] <=> (2E)-Octadecenoyl-[acp] + H2O (R07764, EC 2.3.1.-, 4.2.1.-). Catalysed by 3-hydroxyacyl-[acyl-carrier-protein] dehydratase: LCG60_08375, fabZ.
* (2E)-Octadecenoyl-[acp] => Octadecanoyl-[acyl-carrier protein]. (2E)-Octadecenoyl-[acp] + NADH + H+ <=> Octadecanoyl-[acyl-carrier protein] + NAD+ (R07765, EC 1.3.1.9). Catalysed by enoyl-[acyl-carrier protein] reductase I: fabI.

Name of this pathway: Fatty acid metabolism - Bacillus sp. SD-4
KEGG pathway basd01212
Class: Pathway map

## Modules complete in this genome
* beta-Oxidation, acyl-CoA synthesis (M00086)
* Fatty acid biosynthesis, initiation (M00082)
* Fatty acid biosynthesis, elongation (M00083)
